One subsystem of Path2Models BMID000000140516, a genome-scale metabolic model of Cellvibrio gilvus (strain ATCC 13127 / NRRL B-14078): 1 reaction and 1 gene.
The model assigns no subsystems; reactions are grouped by the KEGG pathway of their KEGG reaction, so a group may be only a fragment of its pathway. Arrows are two-way because the pipeline did not curate directions.

1. Acetyl-CoA:carbon-dioxide ligase (ADP-forming), EC 6.4.1.2
   H(+) + malonyl-CoA(5-) + ADP + phosphate <-> acetyl-CoA(4-) + ATP + bicarbonate  (intracellular)
   Genes: Celgi_2501

Subsystem: Tetracycline biosynthesis